Pathway: Oxidative phosphorylation - Treponema pallidum subsp. pertenue SamoaD
KEGG pathway tpm00190
Organism: Treponema pallidum subsp. pertenue SamoaD (Prokaryotes > Bacteria > Spirochaetota > Treponema)
Genes are placed on KEGG's reference pathway by orthology. The organism may not use every step.
Class: Metabolism > Energy metabolism

Genes
ntpA1 (TPESAMD_0426): two-sector ATPase, V(1) subunit [K02117; EC 7.1.2.2, 7.2.2.1]
ntpA2 (TPESAMD_0529): two-sector ATPase, V(1) subunit [K02117; EC 7.1.2.2, 7.2.2.1]
ntpB1 (TPESAMD_0427): two-sector ATPase, V(1) subunit [K02118]
ntpB2 (TPESAMD_0528): two-sector ATPase, V(1) subunit [K02118]
ntpD1 (TPESAMD_0428): two-sector ATPase, V(1) subunit [K02120]
ntpD2 (TPESAMD_0527): two-sector ATPase, V(1) subunit [K02120]
ntpE (TPESAMD_0424): two-sector ATPase, V(1) subunit E [K02121]
TPESAMD_0530: hypothetical protein [K02121]
TPESAMD_0535: hypothetical protein [K02107]
ntpI1 (TPESAMD_0429): two-sector ATPase, V(0) subunit I [K02123]
ntpI2 (TPESAMD_0533): two-sector ATPase, V(0) subunit I [K02123]
ntpK (TPESAMD_0430): two-sector ATPase, V(0) subunit K [K02124]
